Pathway: Biosynthesis of secondary metabolites - Halobaculum sp. CBA1158 (part 1 of 2)
KEGG pathway hacb01110
Organism: Halobaculum sp. CBA1158 (Prokaryotes > Archaea > Methanobacteriota > Halobaculum)
Derived from the reference map by orthology, which does not show that the pathway is active here.
Class: Pathway map

## Valine/isoleucine biosynthesis, pyruvate => valine / 2-oxobutanoate => isoleucine (module M00019, complete in this genome)
Step 1: Pyruvate <=> (S)-2-Acetolactate. (S)-2-Acetolactate + CO2 <=> 2 Pyruvate (R00226, EC 2.2.1.6). Catalysed by acetolactate synthase I/II/III large subunit: ilvB (Hbl1158_06940); acetolactate synthase I/III small subunit: ilvN (Hbl1158_06945).
Step 2: (S)-2-Acetolactate <=> 3-Hydroxy-3-methyl-2-oxobutanoic acid (R05071, EC 1.1.1.86). Catalysed by ketol-acid reductoisomerase: ilvC (Hbl1158_06950).
Step 3: 3-Hydroxy-3-methyl-2-oxobutanoic acid <=> (R)-2,3-Dihydroxy-3-methylbutanoate. (R)-2,3-Dihydroxy-3-methylbutanoate + NADP+ <=> 3-Hydroxy-3-methyl-2-oxobutanoic acid + NADPH + H+ (R04440, EC 1.1.1.86). Catalysed by ketol-acid reductoisomerase: ilvC.
- Alternative to steps 2-3: (S)-2-Acetolactate => (R)-2,3-Dihydroxy-3-methylbutanoate. (R)-2,3-Dihydroxy-3-methylbutanoate + NADP+ <=> (S)-2-Acetolactate + NADPH + H+ (R04439, EC 1.1.1.86). Catalysed by ketol-acid reductoisomerase: ilvC.
Step 4: (R)-2,3-Dihydroxy-3-methylbutanoate <=> 3-Methyl-2-oxobutanoic acid. (R)-2,3-Dihydroxy-3-methylbutanoate <=> 3-Methyl-2-oxobutanoic acid + H2O (R04441, EC 4.2.1.9). Catalysed by dihydroxy-acid dehydratase: ilvD (Hbl1158_12905).
Step 5: 3-Methyl-2-oxobutanoic acid <=> L-Valine. L-Valine + 2-Oxoglutarate <=> 3-Methyl-2-oxobutanoic acid + L-Glutamate (R01214, EC 2.6.1.42). Catalysed by branched-chain amino acid aminotransferase: Hbl1158_05205.
Step 6: New starting compound: 2-Oxobutanoate <=> (S)-2-Aceto-2-hydroxybutanoate. Pyruvate + 2-Oxobutanoate <=> (S)-2-Aceto-2-hydroxybutanoate + CO2 (R08648, EC 2.2.1.6). Catalysed by acetolactate synthase I/II/III large subunit: ilvB; acetolactate synthase I/III small subunit: ilvN.
Step 7: (S)-2-Aceto-2-hydroxybutanoate <=> (R)-3-Hydroxy-3-methyl-2-oxopentanoate (R05069, EC 1.1.1.86). Catalysed by ketol-acid reductoisomerase: ilvC.
Step 8: (R)-3-Hydroxy-3-methyl-2-oxopentanoate <=> (R)-2,3-Dihydroxy-3-methylpentanoate. (R)-2,3-Dihydroxy-3-methylpentanoate + NADP+ <=> (R)-3-Hydroxy-3-methyl-2-oxopentanoate + NADPH + H+ (R05068, EC 1.1.1.86). Catalysed by ketol-acid reductoisomerase: ilvC.
Step 9: (R)-2,3-Dihydroxy-3-methylpentanoate <=> (S)-3-Methyl-2-oxopentanoic acid. (R)-2,3-Dihydroxy-3-methylpentanoate <=> (S)-3-Methyl-2-oxopentanoic acid + H2O (R05070, EC 4.2.1.9). Catalysed by dihydroxy-acid dehydratase: ilvD.
Step 10: (S)-3-Methyl-2-oxopentanoic acid <=> L-Isoleucine. L-Isoleucine + 2-Oxoglutarate <=> (S)-3-Methyl-2-oxopentanoic acid + L-Glutamate (R02199, EC 2.6.1.42). Catalysed by branched-chain amino acid aminotransferase: Hbl1158_05205.

## Histidine biosynthesis, PRPP => histidine (module M00026, complete in this genome)
Step 1: 5-Phospho-alpha-D-ribose 1-diphosphate <=> 1-(5-Phospho-D-ribosyl)-ATP. 1-(5-Phospho-D-ribosyl)-ATP + Diphosphate <=> ATP + 5-Phospho-alpha-D-ribose 1-diphosphate (R01071, EC 2.4.2.17). Catalysed by ATP phosphoribosyltransferase: hisG (Hbl1158_00985).
Step 2: 1-(5-Phospho-D-ribosyl)-ATP <=> Phosphoribosyl-AMP. 1-(5-Phospho-D-ribosyl)-ATP + H2O <=> Phosphoribosyl-AMP + Diphosphate (R04035, EC 3.6.1.31). Catalysed by phosphoribosyl-ATP pyrophosphohydrolase: hisE (Hbl1158_04700).
Step 3: Phosphoribosyl-AMP <=> 5-(5-Phospho-D-ribosylaminoformimino)-1-(5-phosphoribosyl)-imidazole-4-carboxamide. Phosphoribosyl-AMP + H2O <=> 5-(5-Phospho-D-ribosylaminoformimino)-1-(5-phosphoribosyl)-imidazole-4-carboxamide (R04037, EC 3.5.4.19). Catalysed by phosphoribosyl-AMP cyclohydrolase: hisI (Hbl1158_01155).
Step 4: 5-(5-Phospho-D-ribosylaminoformimino)-1-(5-phosphoribosyl)-imidazole-4-carboxamide <=> N-(5'-Phospho-D-1'-ribulosylformimino)-5-amino-1-(5''-phospho-D-ribosyl)-4-imidazolecarboxamide (R04640, EC 5.3.1.16). Catalysed by phosphoribosylformimino-5-aminoimidazole carboxamide ribotide isomerase: hisA (Hbl1158_01495).
Step 5: N-(5'-Phospho-D-1'-ribulosylformimino)-5-amino-1-(5''-phospho-D-ribosyl)-4-imidazolecarboxamide <=> D-erythro-1-(Imidazol-4-yl)glycerol 3-phosphate. N-(5'-Phospho-D-1'-ribulosylformimino)-5-amino-1-(5''-phospho-D-ribosyl)-4-imidazolecarboxamide + L-Glutamine <=> D-erythro-1-(Imidazol-4-yl)glycerol 3-phosphate + 1-(5'-Phosphoribosyl)-5-amino-4-imidazolecarboxamide + L-Glutamate (R04558, EC 4.3.2.10). Catalysed by imidazole glycerol-phosphate synthase subunit HisF: hisF (Hbl1158_07945); imidazole glycerol-phosphate synthase subunit HisH: hisH (Hbl1158_04685).
Step 6: D-erythro-1-(Imidazol-4-yl)glycerol 3-phosphate <=> 3-(Imidazol-4-yl)-2-oxopropyl phosphate. D-erythro-1-(Imidazol-4-yl)glycerol 3-phosphate <=> 3-(Imidazol-4-yl)-2-oxopropyl phosphate + H2O (R03457, EC 4.2.1.19). Catalysed by imidazoleglycerol-phosphate dehydratase: hisB (Hbl1158_01490).
Step 7: 3-(Imidazol-4-yl)-2-oxopropyl phosphate <=> L-Histidinol phosphate. L-Histidinol phosphate + 2-Oxoglutarate <=> 3-(Imidazol-4-yl)-2-oxopropyl phosphate + L-Glutamate (R03243, EC 2.6.1.9). Catalysed by histidinol-phosphate aminotransferase: hisC (Hbl1158_10900).
Step 8: L-Histidinol phosphate <=> L-Histidinol. L-Histidinol phosphate + H2O <=> L-Histidinol + Orthophosphate (R03013, EC 3.1.3.15). Catalysed by histidinol-phosphatase (PHP family): Hbl1158_11015.
Step 9: L-Histidinol <=> L-Histidinal. L-Histidinol + NAD+ <=> L-Histidinal + NADH + H+ (R03012, EC 1.1.1.23). Catalysed by histidinol dehydrogenase: hisD (Hbl1158_08110).
Step 10: L-Histidinal <=> L-Histidine. L-Histidinal + H2O + NAD+ <=> L-Histidine + NADH + H+ (R01163, EC 1.1.1.23). Catalysed by histidinol dehydrogenase: hisD.

## C5 isoprenoid biosynthesis, mevalonate pathway, archaea (module M00849, complete in this genome)
Step 1: Acetyl-CoA <=> Acetoacetyl-CoA. 2 Acetyl-CoA <=> CoA + Acetoacetyl-CoA (R00238, EC 2.3.1.16, 2.3.1.9). Catalysed by acetyl-CoA C-acetyltransferase: Hbl1158_05355, Hbl1158_08590, Hbl1158_08940; acetyl-CoA acyltransferase: Hbl1158_14315.
Step 2: Acetoacetyl-CoA + Acetyl-CoA <=> (S)-3-Hydroxy-3-methylglutaryl-CoA. (S)-3-Hydroxy-3-methylglutaryl-CoA + CoA <=> Acetyl-CoA + H2O + Acetoacetyl-CoA (R01978, EC 2.3.3.10). Catalysed by hydroxymethylglutaryl-CoA synthase: Hbl1158_07305, Hbl1158_08935.
Step 3: (S)-3-Hydroxy-3-methylglutaryl-CoA <=> (R)-Mevalonate. (R)-Mevalonate + CoA + 2 NADP+ <=> (S)-3-Hydroxy-3-methylglutaryl-CoA + 2 NADPH + 2 H+ (R02082, EC 1.1.1.34). Catalysed by hydroxymethylglutaryl-CoA reductase (NADPH): hmgA (Hbl1158_07135).
Step 4: (R)-Mevalonate <=> (R)-5-Phosphomevalonate. ATP + (R)-Mevalonate <=> ADP + (R)-5-Phosphomevalonate (R02245, EC 2.7.1.36). Catalysed by mevalonate kinase: mvk (Hbl1158_09420).
Step 5: (R)-5-Phosphomevalonate <=> trans-Anhydromevalonate 5-phosphate. Reaction R12894. No gene is listed for this step.
Step 6: trans-Anhydromevalonate 5-phosphate <=> Isopentenyl phosphate. Reaction R12895. No gene is listed for this step.
- Alternative to steps 5-6: (R)-5-Phosphomevalonate <=> Isopentenyl phosphate. (R)-5-Phosphomevalonate + ATP <=> Isopentenyl phosphate + ADP + Orthophosphate + CO2 (R10561, EC 4.1.1.99). Catalysed by phosphomevalonate decarboxylase: Hbl1158_11835.
Step 7: From the product of step 3: (R)-Mevalonate <=> (R)-Mevalonate 3-phosphate. Reaction R10779. No gene is listed for this step.
Step 8: (R)-Mevalonate 3-phosphate <=> (R)-Mevalonate 3,5-bisphosphate. Reaction R10780. No gene is listed for this step.
Step 9: (R)-Mevalonate 3,5-bisphosphate <=> Isopentenyl phosphate. Reaction R10781. No gene is listed for this step.
Step 10: Isopentenyl phosphate <=> Isopentenyl diphosphate. ATP + Isopentenyl phosphate <=> ADP + Isopentenyl diphosphate (R10093, EC 2.7.4.26). Catalysed by isopentenyl phosphate kinase: Hbl1158_09415.
Step 11: Isopentenyl diphosphate <=> Dimethylallyl diphosphate (R01123, EC 5.3.3.2). Catalysed by isopentenyl-diphosphate Delta-isomerase: Hbl1158_13400.

## Tryptophan biosynthesis, chorismate => tryptophan (module M00023, complete in this genome)
Step 1: Chorismate <=> Anthranilate. Chorismate + Ammonia <=> Anthranilate + Pyruvate + H2O (R00985, EC 4.1.3.27). Catalysed by anthranilate synthase component I: trpE (Hbl1158_12785); anthranilate synthase component II: Hbl1158_12780. Alternatively: Chorismate + L-Glutamine <=> Anthranilate + Pyruvate + L-Glutamate (R00986, EC 4.1.3.27). Catalysed by anthranilate synthase component I: trpE; anthranilate synthase component II: Hbl1158_12780.
Step 2: Anthranilate <=> N-(5-Phospho-D-ribosyl)anthranilate. N-(5-Phospho-D-ribosyl)anthranilate + Diphosphate <=> Anthranilate + 5-Phospho-alpha-D-ribose 1-diphosphate (R01073, EC 2.4.2.18). Catalysed by anthranilate phosphoribosyltransferase: Hbl1158_12750, trpD (Hbl1158_12795).
Step 3: N-(5-Phospho-D-ribosyl)anthranilate <=> 1-(2-Carboxyphenylamino)-1-deoxy-D-ribulose 5-phosphate (R03509, EC 5.3.1.24). Catalysed by phosphoribosylanthranilate isomerase: Hbl1158_12790.
Step 4: 1-(2-Carboxyphenylamino)-1-deoxy-D-ribulose 5-phosphate <=> Indoleglycerol phosphate. 1-(2-Carboxyphenylamino)-1-deoxy-D-ribulose 5-phosphate <=> Indoleglycerol phosphate + CO2 + H2O (R03508, EC 4.1.1.48). Catalysed by indole-3-glycerol phosphate synthase: Hbl1158_05925.
Step 5: Indoleglycerol phosphate <=> L-Tryptophan. L-Serine + Indoleglycerol phosphate <=> L-Tryptophan + D-Glyceraldehyde 3-phosphate + H2O (R02722, EC 4.2.1.20). Catalysed by tryptophan synthase alpha chain: trpA (Hbl1158_05915); tryptophan synthase beta chain: trpB (Hbl1158_05920).

## Threonine biosynthesis, aspartate => homoserine => threonine (module M00018, complete in this genome)
Step 1: L-Aspartate <=> 4-Phospho-L-aspartate. ATP + L-Aspartate <=> ADP + 4-Phospho-L-aspartate (R00480, EC 2.7.2.4). Catalysed by aspartate kinase: Hbl1158_14910.
Step 2: 4-Phospho-L-aspartate <=> L-Aspartate 4-semialdehyde. L-Aspartate 4-semialdehyde + Orthophosphate + NADP+ <=> 4-Phospho-L-aspartate + NADPH + H+ (R02291, EC 1.2.1.11). Catalysed by aspartate-semialdehyde dehydrogenase: asd (Hbl1158_08510).
Step 3: L-Aspartate 4-semialdehyde <=> L-Homoserine. L-Homoserine + NAD+ <=> L-Aspartate 4-semialdehyde + NADH + H+ (R01773, EC 1.1.1.3). Catalysed by homoserine dehydrogenase: Hbl1158_04440. Alternatively: L-Homoserine + NADP+ <=> L-Aspartate 4-semialdehyde + NADPH + H+ (R01775, EC 1.1.1.3). Catalysed by homoserine dehydrogenase: Hbl1158_04440.
Step 4: L-Homoserine <=> O-Phospho-L-homoserine. ATP + L-Homoserine <=> ADP + O-Phospho-L-homoserine (R01771, EC 2.7.1.39). Catalysed by homoserine kinase: Hbl1158_07020.
Step 5: O-Phospho-L-homoserine <=> L-Threonine. O-Phospho-L-homoserine + H2O <=> L-Threonine + Orthophosphate (R01466, EC 4.2.3.1). Catalysed by threonine synthase: thrC (Hbl1158_01645), Hbl1158_04830, Hbl1158_07250, Hbl1158_14395.

## Bacterioruberin biosynthesis, archaea, lycopene => bacterioruberin (module M01041, complete in this genome)
Step 1: Lycopene <=> Dihydroisopentenyldehydrorhodopin. Dimethylallyl diphosphate + Lycopene + H2O <=> Dihydroisopentenyldehydrorhodopin + Diphosphate (R12285, EC 2.5.1.150). Catalysed by lycopene elongase/hydratase (dihydrobisanhydrobacterioruberin-forming): Hbl1158_06185.
Step 2: Dihydroisopentenyldehydrorhodopin <=> Isopentenyldehydrorhodopin. Dihydroisopentenyldehydrorhodopin + Acceptor <=> Isopentenyldehydrorhodopin + Reduced acceptor (R12708, EC 1.3.99.37). Catalysed by 1-hydroxy-2-isopentenylcarotenoid 3,4-desaturase: crtI (Hbl1158_06180), crtI (Hbl1158_16020).
Step 3: Isopentenyldehydrorhodopin <=> Dihydrobisanhydrobacterioruberin. Dimethylallyl diphosphate + Isopentenyldehydrorhodopin + H2O <=> Dihydrobisanhydrobacterioruberin + Diphosphate (R12286, EC 2.5.1.150). Catalysed by lycopene elongase/hydratase (dihydrobisanhydrobacterioruberin-forming): Hbl1158_06185.
Step 4: Dihydrobisanhydrobacterioruberin <=> Bisanhydrobacterioruberin. Dihydrobisanhydrobacterioruberin + Acceptor <=> Bisanhydrobacterioruberin + Reduced acceptor (R12709, EC 1.3.99.37). Catalysed by 1-hydroxy-2-isopentenylcarotenoid 3,4-desaturase: crtI.
Step 5: Bisanhydrobacterioruberin <=> Monoanhydrobacterioruberin. Monoanhydrobacterioruberin <=> Bisanhydrobacterioruberin + H2O (R12712, EC 4.2.1.161). Catalysed by bisanhydrobacterioruberin hydratase: Hbl1158_06190.
Step 6: Monoanhydrobacterioruberin <=> Bacterioruberin. Bacterioruberin <=> Monoanhydrobacterioruberin + H2O (R12711, EC 4.2.1.161). Catalysed by bisanhydrobacterioruberin hydratase: Hbl1158_06190.

## Glyoxylate cycle (module M00012, complete in this genome)
Step 1: Acetyl-CoA + Oxaloacetate <=> Citrate. Citrate + CoA <=> Acetyl-CoA + H2O + Oxaloacetate (R00351, EC 2.3.3.5). Catalysed by 2-methylcitrate synthase: Hbl1158_03860.
Step 2: Citrate <=> cis-Aconitate. Citrate <=> cis-Aconitate + H2O (R01325, EC 4.2.1.3). Catalysed by aconitate hydratase A / 2-methylisocitrate dehydratase: Hbl1158_14225, Hbl1158_16335.
Step 3: cis-Aconitate <=> Isocitrate. Isocitrate <=> cis-Aconitate + H2O (R01900, EC 4.2.1.3). Catalysed by aconitate hydratase A / 2-methylisocitrate dehydratase: Hbl1158_14225, Hbl1158_16335.
Step 4: Isocitrate <=> Glyoxylate. Isocitrate <=> Succinate + Glyoxylate (R00479, EC 4.1.3.1). Catalysed by isocitrate/methylisocitrate lyase: aceA (Hbl1158_04100).
Step 5: Acetyl-CoA + Glyoxylate => (S)-Malate. L-Malyl-CoA <=> Acetyl-CoA + Glyoxylate (R00473, EC 4.1.3.24). Catalysed by bifunctional (S)-malyl-CoA lyase/thioesterase: Hbl1158_08495. Then: L-Malyl-CoA + H2O <=> (S)-Malate + CoA (R10612, EC 3.1.2.30). Catalysed by bifunctional (S)-malyl-CoA lyase/thioesterase: Hbl1158_08495.
Step 6: (S)-Malate <=> Oxaloacetate. (S)-Malate + NAD+ <=> Oxaloacetate + NADH + H+ (R00342, EC 1.1.1.37). Catalysed by malate dehydrogenase: mdh (Hbl1158_01450).

## Leucine biosynthesis, 2-oxoisovalerate => 2-oxoisocaproate (module M00432, complete in this genome)
Step 1: 3-Methyl-2-oxobutanoic acid + Acetyl-CoA <=> alpha-Isopropylmalate. alpha-Isopropylmalate + CoA <=> Acetyl-CoA + 3-Methyl-2-oxobutanoic acid + H2O (R01213, EC 2.3.3.13). Catalysed by 2-isopropylmalate synthase: Hbl1158_06935.
Step 2: alpha-Isopropylmalate <=> (2R,3S)-3-Isopropylmalate. alpha-Isopropylmalate <=> 2-Isopropylmaleate + H2O (R03968, EC 4.2.1.33). Catalysed by 3-isopropylmalate/(R)-2-methylmalate dehydratase large subunit: leuC (Hbl1158_06955); 3-isopropylmalate/(R)-2-methylmalate dehydratase small subunit: Hbl1158_06960. Then: (2R,3S)-3-Isopropylmalate <=> 2-Isopropylmaleate + H2O (R04001, EC 4.2.1.33). Catalysed by 3-isopropylmalate/(R)-2-methylmalate dehydratase large subunit: leuC; 3-isopropylmalate/(R)-2-methylmalate dehydratase small subunit: Hbl1158_06960.
Step 3: (2R,3S)-3-Isopropylmalate => 4-Methyl-2-oxopentanoate. (2R,3S)-3-Isopropylmalate + NAD+ <=> (2S)-2-Isopropyl-3-oxosuccinate + NADH + H+ (R04426, EC 1.1.1.85). Catalysed by 3-isopropylmalate dehydrogenase: Hbl1158_06965. Then: 4-Methyl-2-oxopentanoate + CO2 <=> (2S)-2-Isopropyl-3-oxosuccinate (R01652). Non-enzymatic.

## Heme biosynthesis, archaea, siroheme => heme (module M00847, complete in this genome)
Step 1: Siroheme <=> 12,18-Didecarboxysiroheme. Siroheme <=> 12,18-Didecarboxysiroheme + 2 CO2 (R12000, EC 4.1.1.111). Catalysed by siroheme decarboxylase: Hbl1158_12745, Hbl1158_13450.
Step 2: 12,18-Didecarboxysiroheme <=> Fe-coproporphyrin III (R12001). Catalysed by Fe-coproporphyrin III synthase: Hbl1158_16045.
Step 3: Fe-coproporphyrin III <=> Heme. Fe-coproporphyrin III + 2 S-Adenosyl-L-methionine <=> Heme + 2 CO2 + 2 5'-Deoxyadenosine + 2 L-Methionine (R12002, EC 1.3.98.6). Catalysed by AdoMet-dependent heme synthase: Hbl1158_16030. Alternatively: Fe-coproporphyrin III + 2 Hydrogen peroxide <=> Heme + 2 CO2 + 4 H2O (R11522, EC 1.3.98.5). Catalysed by hydrogen peroxide-dependent heme synthase: Hbl1158_14060.

## C10-C20 isoprenoid biosynthesis, bacteria (module M00364, complete in this genome)
Step 1: Dimethylallyl diphosphate + Isopentenyl diphosphate <=> Geranyl diphosphate. Dimethylallyl diphosphate + Isopentenyl diphosphate <=> Diphosphate + Geranyl diphosphate (R01658, EC 2.5.1.1). Catalysed by geranylgeranyl diphosphate synthase, type I: Hbl1158_05015, Hbl1158_08845.
Step 2: Geranyl diphosphate + Isopentenyl diphosphate <=> trans,trans-Farnesyl diphosphate. Geranyl diphosphate + Isopentenyl diphosphate <=> Diphosphate + trans,trans-Farnesyl diphosphate (R02003, EC 2.5.1.10). Catalysed by geranylgeranyl diphosphate synthase, type I: Hbl1158_05015, Hbl1158_08845.
Step 3: trans,trans-Farnesyl diphosphate + Isopentenyl diphosphate <=> Geranylgeranyl diphosphate. trans,trans-Farnesyl diphosphate + Isopentenyl diphosphate <=> Diphosphate + Geranylgeranyl diphosphate (R02061, EC 2.5.1.29). Catalysed by geranylgeranyl diphosphate synthase, type I: Hbl1158_05015, Hbl1158_08845.

## Lysine biosynthesis, DAP aminotransferase pathway, aspartate => lysine (module M00527, partly present)
Step 1: L-Aspartate <=> 4-Phospho-L-aspartate. Reaction R00480 (Hbl1158_14910), as in step 1 of module M00018.
Step 2: 4-Phospho-L-aspartate <=> L-Aspartate 4-semialdehyde. Reaction R02291 (asd), as in step 2 of module M00018.
Step 3: L-Aspartate 4-semialdehyde <=> (2S,4S)-4-Hydroxy-2,3,4,5-tetrahydrodipicolinate. L-Aspartate 4-semialdehyde + Pyruvate <=> (2S,4S)-4-Hydroxy-2,3,4,5-tetrahydrodipicolinate + H2O (R10147, EC 4.3.3.7). Catalysed by 4-hydroxy-tetrahydrodipicolinate synthase: dapA (Hbl1158_07575), Hbl1158_14115.
Step 4: (2S,4S)-4-Hydroxy-2,3,4,5-tetrahydrodipicolinate <=> 2,3,4,5-Tetrahydrodipicolinate. 2,3,4,5-Tetrahydrodipicolinate + NAD+ + H2O <=> (2S,4S)-4-Hydroxy-2,3,4,5-tetrahydrodipicolinate + NADH + H+ (R04198, EC 1.17.1.8). Catalysed by 4-hydroxy-tetrahydrodipicolinate reductase: dapB (Hbl1158_07580). Alternatively: 2,3,4,5-Tetrahydrodipicolinate + NADP+ + H2O <=> (2S,4S)-4-Hydroxy-2,3,4,5-tetrahydrodipicolinate + NADPH + H+ (R04199, EC 1.17.1.8). Catalysed by 4-hydroxy-tetrahydrodipicolinate reductase: dapB.
Step 5: 2,3,4,5-Tetrahydrodipicolinate <=> LL-2,6-Diaminoheptanedioate. Reaction R07613. No gene is listed for this step.
Step 6: LL-2,6-Diaminoheptanedioate <=> meso-2,6-Diaminoheptanedioate (R02735, EC 5.1.1.7). Catalysed by diaminopimelate epimerase: dapF (Hbl1158_07595).
Step 7: meso-2,6-Diaminoheptanedioate <=> L-Lysine. meso-2,6-Diaminoheptanedioate <=> L-Lysine + CO2 (R00451, EC 4.1.1.20). Catalysed by diaminopimelate decarboxylase: lysA (Hbl1158_07590).

## Siroheme biosynthesis, glutamyl-tRNA => siroheme (module M00846, partly present)
Step 1: L-Glutamyl-tRNA(Glu) <=> (S)-4-Amino-5-oxopentanoate. L-Glutamyl-tRNA(Glu) + NADPH + H+ <=> (S)-4-Amino-5-oxopentanoate + tRNA(Glu) + NADP+ (R04109, EC 1.2.1.70). Catalysed by glutamyl-tRNA reductase: hemA (Hbl1158_13440).
Step 2: (S)-4-Amino-5-oxopentanoate <=> 5-Aminolevulinate. 5-Aminolevulinate <=> (S)-4-Amino-5-oxopentanoate (R02272, EC 5.4.3.8). Catalysed by glutamate-1-semialdehyde 2,1-aminomutase: Hbl1158_01685.
Step 3: 5-Aminolevulinate <=> Porphobilinogen. 2 5-Aminolevulinate <=> Porphobilinogen + 2 H2O (R00036, EC 4.2.1.24). Catalysed by porphobilinogen synthase: hemB (Hbl1158_14435).
Step 4: Porphobilinogen <=> Hydroxymethylbilane. 4 Porphobilinogen + H2O <=> Hydroxymethylbilane + 4 Ammonia (R00084, EC 2.5.1.61). Catalysed by hydroxymethylbilane synthase: hemC (Hbl1158_01705).
Step 5: Hydroxymethylbilane <=> Uroporphyrinogen III. Hydroxymethylbilane <=> Uroporphyrinogen III + H2O (R03165, EC 4.2.1.75). Catalysed by uroporphyrinogen-III synthase: Hbl1158_01695.
Step 6: Uroporphyrinogen III <=> Precorrin 2. 2 S-Adenosyl-L-methionine + Uroporphyrinogen III <=> 2 S-Adenosyl-L-homocysteine + Precorrin 2 (R03194, EC 2.1.1.107). Catalysed by uroporphyrin-III C-methyltransferase: cobA (Hbl1158_01700).
Step 7: Precorrin 2 <=> Sirohydrochlorin. Precorrin 2 + NAD+ <=> Sirohydrochlorin + NADH + H+ (R03947, EC 1.3.1.76). Catalysed by precorrin-2 dehydrogenase: Hbl1158_13445.
Step 8: Sirohydrochlorin <=> Siroheme. Reaction R02864. No gene is listed for this step.

## Menaquinone biosynthesis, chorismate (+ polyprenyl-PP) => menaquinol (module M00116, partly present)
Step 1: Chorismate <=> Isochorismate (R01717, EC 5.4.4.2). Catalysed by menaquinone-specific isochorismate synthase: Hbl1158_12000.
Step 2: Isochorismate <=> 2-Succinyl-5-enolpyruvyl-6-hydroxy-3-cyclohexene-1-carboxylate. Isochorismate + 2-Oxoglutarate <=> 2-Succinyl-5-enolpyruvyl-6-hydroxy-3-cyclohexene-1-carboxylate + CO2 (R08165, EC 2.2.1.9). Catalysed by 2-succinyl-5-enolpyruvyl-6-hydroxy-3-cyclohexene-1-carboxylate synthase: menD (Hbl1158_11580).
Step 3: 2-Succinyl-5-enolpyruvyl-6-hydroxy-3-cyclohexene-1-carboxylate <=> (1R,6R)-6-Hydroxy-2-succinylcyclohexa-2,4-diene-1-carboxylate. Reaction R08166. No gene is listed for this step.
Step 4: (1R,6R)-6-Hydroxy-2-succinylcyclohexa-2,4-diene-1-carboxylate <=> 2-Succinylbenzoate. 2-Succinylbenzoate + H2O <=> (1R,6R)-6-Hydroxy-2-succinylcyclohexa-2,4-diene-1-carboxylate (R04031, EC 4.2.1.113). Catalysed by o-succinylbenzoate synthase: Hbl1158_11595.
Step 5: 2-Succinylbenzoate <=> 2-Succinylbenzoyl-CoA. ATP + 2-Succinylbenzoate + CoA <=> AMP + Diphosphate + 2-Succinylbenzoyl-CoA (R04030, EC 6.2.1.26). Catalysed by o-succinylbenzoate---CoA ligase: Hbl1158_11420.
Step 6: 2-Succinylbenzoyl-CoA <=> 1,4-Dihydroxy-2-naphthoyl-CoA. 2-Succinylbenzoyl-CoA <=> 1,4-Dihydroxy-2-naphthoyl-CoA + H2O (R07263, EC 4.1.3.36). Catalysed by naphthoate synthase: Hbl1158_11585.
Step 7: 1,4-Dihydroxy-2-naphthoyl-CoA <=> 1,4-Dihydroxy-2-naphthoate. Reaction R07262. No gene is listed for this step.
Step 8: 1,4-Dihydroxy-2-naphthoate + all-trans-Polyprenyl diphosphate <=> Demethylmenaquinol. all-trans-Polyprenyl diphosphate + 1,4-Dihydroxy-2-naphthoate <=> Demethylmenaquinol + Diphosphate + CO2 (R10757, EC 2.5.1.74). Catalysed by 1,4-dihydroxy-2-naphthoate polyprenyltransferase: Hbl1158_11590.
Step 9: Demethylmenaquinol <=> Menaquinol. Reaction R09736. No gene is listed for this step.

## Shikimate pathway, phosphoenolpyruvate + erythrose-4P => chorismate (module M00022, partly present)
Step 1: Phosphoenolpyruvate + D-Erythrose 4-phosphate <=> 2-Dehydro-3-deoxy-D-arabino-heptonate 7-phosphate. Reaction R01826. No gene is listed for this step.
Step 2: 2-Dehydro-3-deoxy-D-arabino-heptonate 7-phosphate <=> 3-Dehydroquinate. Reaction R03083. No gene is listed for this step.
Step 3: 3-Dehydroquinate <=> 3-Dehydroshikimate. 3-Dehydroquinate <=> 3-Dehydroshikimate + H2O (R03084, EC 4.2.1.10). Catalysed by 3-dehydroquinate dehydratase I: Hbl1158_05795.
Step 4: 3-Dehydroshikimate <=> Shikimate. Shikimate + NADP+ <=> 3-Dehydroshikimate + NADPH + H+ (R02413, EC 1.1.1.25). Catalysed by shikimate dehydrogenase: Hbl1158_02245.
Step 5: Shikimate <=> Shikimate 3-phosphate. ATP + Shikimate <=> ADP + Shikimate 3-phosphate (R02412, EC 2.7.1.71). Catalysed by shikimate kinase: Hbl1158_10710.
Step 6: Shikimate 3-phosphate <=> 5-O-(1-Carboxyvinyl)-3-phosphoshikimate. Phosphoenolpyruvate + Shikimate 3-phosphate <=> Orthophosphate + 5-O-(1-Carboxyvinyl)-3-phosphoshikimate (R03460, EC 2.5.1.19). Catalysed by 3-phosphoshikimate 1-carboxyvinyltransferase: aroA (Hbl1158_10790).
Step 7: 5-O-(1-Carboxyvinyl)-3-phosphoshikimate <=> Chorismate. 5-O-(1-Carboxyvinyl)-3-phosphoshikimate <=> Chorismate + Orthophosphate (R01714, EC 4.2.3.5). Catalysed by chorismate synthase: aroC (Hbl1158_10820).

## Ornithine-ammonia cycle (module M00978, partly present)
Step 1: Ammonia <=> L-Glutamine. ATP + L-Glutamate + Ammonia <=> ADP + Orthophosphate + L-Glutamine (R00253, EC 6.3.1.2). Catalysed by glutamine synthetase: glnA (Hbl1158_01995).
Step 2: L-Glutamine <=> Carbamoyl phosphate. 2 ATP + L-Glutamine + HCO3- + H2O <=> 2 ADP + Orthophosphate + L-Glutamate + Carbamoyl phosphate (R00575, EC 6.3.5.5). Catalysed by carbamoyl-phosphate synthase large subunit: carB (Hbl1158_05875); carbamoyl-phosphate synthase small subunit: carA (Hbl1158_13410).
Step 3: Carbamoyl phosphate <=> L-Citrulline. Carbamoyl phosphate + L-Ornithine <=> Orthophosphate + L-Citrulline (R01398, EC 2.1.3.3). Catalysed by ornithine carbamoyltransferase: argF (Hbl1158_01750).
Step 4: L-Citrulline <=> N-(L-Arginino)succinate. ATP + L-Citrulline + L-Aspartate <=> AMP + Diphosphate + N-(L-Arginino)succinate (R01954, EC 6.3.4.5). Catalysed by argininosuccinate synthase: Hbl1158_01710.
Step 5: N-(L-Arginino)succinate <=> L-Arginine. N-(L-Arginino)succinate <=> Fumarate + L-Arginine (R01086, EC 4.3.2.1). Catalysed by argininosuccinate lyase: argH (Hbl1158_01715).
Step 6: L-Arginine <=> CO2 + Ammonia. Reaction R13308. No gene is listed for this step.

## Pantothenate biosynthesis, valine/L-aspartate => pantothenate (module M00119, partly present)
Step 1: L-Valine <=> 3-Methyl-2-oxobutanoic acid. Reaction R01214 (Hbl1158_05205), as in step 5 of module M00019.
Step 2: 3-Methyl-2-oxobutanoic acid <=> 2-Dehydropantoate. 5,10-Methylenetetrahydrofolate + 3-Methyl-2-oxobutanoic acid + H2O <=> Tetrahydrofolate + 2-Dehydropantoate (R01226, EC 2.1.2.11). Catalysed by 3-methyl-2-oxobutanoate hydroxymethyltransferase: panB (Hbl1158_08445).
Step 3: 2-Dehydropantoate <=> (R)-Pantoate. (R)-Pantoate + NADP+ <=> 2-Dehydropantoate + NADPH + H+ (R02472, EC 1.1.1.169). Catalysed by 2-dehydropantoate 2-reductase: Hbl1158_01575.
Step 4: New starting compound: L-Aspartate <=> beta-Alanine. L-Aspartate <=> beta-Alanine + CO2 (R00489, EC 4.1.1.11). Catalysed by tyrosine decarboxylase / aspartate 1-decarboxylase: mfnA (Hbl1158_07480).
Step 5: (R)-Pantoate + beta-Alanine <=> Pantothenate. Reaction R02473. No gene is listed for this step.

## Phenylalanine biosynthesis, chorismate => phenylpyruvate => phenylalanine (module M00024, partly present)
Step 1: Chorismate <=> Prephenate (R01715, EC 5.4.99.5). Catalysed by chorismate mutase: Hbl1158_10715.
Step 2: Prephenate <=> Phenylpyruvate. Prephenate <=> Phenylpyruvate + H2O + CO2 (R01373, EC 4.2.1.51). Catalysed by prephenate dehydratase: pheA (Hbl1158_04695).
Step 3: Phenylpyruvate <=> L-Phenylalanine. L-Phenylalanine + 2-Oxoglutarate <=> Phenylpyruvate + L-Glutamate (R00694, EC 2.6.1.1, 2.6.1.9). Catalysed by aspartate aminotransferase: Hbl1158_03235, Hbl1158_10405, Hbl1158_12485; histidinol-phosphate aminotransferase: hisC.

## Zeaxanthin biosynthesis, lycopene => beta-carotene => zeaxanthin (module M01045, partly present)
Step 1: Lycopene <=> gamma-Carotene (R05341, EC 5.5.1.19). Catalysed by lycopene beta-cyclase: Hbl1158_01775, Hbl1158_11750.
Step 2: gamma-Carotene <=> beta-Carotene (R03824, EC 5.5.1.19). Catalysed by lycopene beta-cyclase: Hbl1158_01775, Hbl1158_11750.
Step 3: beta-Carotene <=> beta-Cryptoxanthin. Reaction R07558. No gene is listed for this step.
Step 4: beta-Cryptoxanthin <=> Zeaxanthin. Reaction R07559. No gene is listed for this step.

## Further reactions
- trans,trans-Farnesyl diphosphate <=> Presqualene diphosphate. 2 trans,trans-Farnesyl diphosphate <=> Diphosphate + Presqualene diphosphate (R00702, EC 2.5.1.21). Catalysed by farnesyl-diphosphate farnesyltransferase: Hbl1158_11115.
- Presqualene diphosphate <=> Squalene. Presqualene diphosphate + NADPH + H+ <=> Diphosphate + Squalene + NADP+ (R02872, EC 2.5.1.21). Catalysed by farnesyl-diphosphate farnesyltransferase: Hbl1158_11115.
- 3-Oxo-OPC8-CoA <=> OPC6-CoA. OPC6-CoA + Acetyl-CoA <=> CoA + 3-Oxo-OPC8-CoA (R07891, EC 2.3.1.16). Catalysed by acetyl-CoA acyltransferase: Hbl1158_14315.
- 3-Oxo-OPC6-CoA <=> OPC4-CoA. OPC4-CoA + Acetyl-CoA <=> CoA + 3-Oxo-OPC6-CoA (R07895, EC 2.3.1.16). Catalysed by acetyl-CoA acyltransferase: Hbl1158_14315.
- 3-Oxo-OPC4-CoA <=> (+)-7-Isojasmonic acid CoA. (+)-7-Isojasmonic acid CoA + Acetyl-CoA <=> CoA + 3-Oxo-OPC4-CoA (R07899, EC 2.3.1.16). Catalysed by acetyl-CoA acyltransferase: Hbl1158_14315.
- Geranylgeranyl diphosphate <=> Prephytoene diphosphate. 2 Geranylgeranyl diphosphate <=> Diphosphate + Prephytoene diphosphate (R02065, EC 2.5.1.32). Catalysed by 15-cis-phytoene synthase: Hbl1158_06195.
- Prephytoene diphosphate <=> 15-cis-Phytoene. Prephytoene diphosphate <=> Diphosphate + 15-cis-Phytoene (R04218, EC 2.5.1.32). Catalysed by 15-cis-phytoene synthase: Hbl1158_06195.
- (5S,6S)-6-Amino-5-hydroxycyclohexa-1,3-diene-1-carboxylate <=> (1R,6S)-6-Amino-5-oxocyclohex-2-ene-1-carboxylate (R09707, EC 5.3.3.17). Catalysed by trans-2,3-dihydro-3-hydroxyanthranilate isomerase: Hbl1158_09985.
- L-Glutamate <=> L-Glutamyl-tRNA(Glu). tRNA(Glu) + L-Glutamate + ATP <=> L-Glutamyl-tRNA(Glu) + Diphosphate + AMP (R05578, EC 6.1.1.17). Catalysed by glutamyl-tRNA synthetase: Hbl1158_09505.
- 2-Phosphoglycolate <=> Glycolate. 2-Phosphoglycolate + H2O <=> Glycolate + Orthophosphate (R01334, EC 3.1.3.18). Catalysed by phosphoglycolate phosphatase: Hbl1158_08455, Hbl1158_13420; phosphoglycolate phosphatase: Hbl1158_11315.
- Glyoxylate + L-Glutamate <=> 2-Oxoglutarate + Glycine. Glycine + 2-Oxoglutarate <=> Glyoxylate + L-Glutamate (R00372, EC 2.6.1.44). Catalysed by alanine-glyoxylate transaminase / serine-glyoxylate transaminase / serine-pyruvate transaminase: Hbl1158_09860.
- Glycine <=> L-Serine. 5,10-Methylenetetrahydrofolate + Glycine + H2O <=> Tetrahydrofolate + L-Serine (R00945, EC 2.1.2.1). Catalysed by glycine hydroxymethyltransferase: Hbl1158_08690.
- L-Serine + Glyoxylate <=> Hydroxypyruvate + Glycine (R00588, EC 2.6.1.45). Catalysed by alanine-glyoxylate transaminase / serine-glyoxylate transaminase / serine-pyruvate transaminase: Hbl1158_09860.
- Glycine <=> Ammonia. Glycine + Tetrahydrofolate + NAD+ <=> 5,10-Methylenetetrahydrofolate + Ammonia + CO2 + NADH + H+ (R01221, EC 1.4.1.27). Catalysed by glycine cleavage system P protein (glycine dehydrogenase) subunit 1: gcvPA (Hbl1158_04140); glycine cleavage system P protein (glycine dehydrogenase) subunit 2: gcvPB (Hbl1158_04135); dihydrolipoyl dehydrogenase: lpdA (Hbl1158_14550); glycine cleavage system T protein (aminomethyltransferase): gcvT (Hbl1158_04155), Hbl1158_04600; glycine cleavage system H protein: gcvH (Hbl1158_04150).
- D-Ribulose 5-phosphate <=> L-3,4-Dihydroxybutan-2-one 4-phosphate. D-Ribulose 5-phosphate <=> L-3,4-Dihydroxybutan-2-one 4-phosphate + Formate (R07281, EC 4.1.99.12). Catalysed by 3,4-dihydroxy 2-butanone 4-phosphate synthase: ribB (Hbl1158_05185).
